Pyruvate metabolism in Streptococcus parasanguinis ATCC 903
Subsystem of AGORA2 Streptococcus parasanguinis ATCC 903, a genome-scale metabolic model of Streptococcus parasanguinis ATCC 903, version 2.01. It holds 16 reactions and 19 genes.

reaction | equation | compartment | EC | gene rule | PMID
ACKr: acetate kinase | Acetate + ATP <-> Acetyl phosphate + ADP | cytosol | 2.7.2.1 | g.3590.peg.169 | -
PTAr: phosphotransacetylase | Acetyl-CoA + hydrogenphosphate <-> Acetyl phosphate + Coenzyme A | cytosol | 2.3.1.8 | g.3590.peg.1047 | -
ACTD: acetoin dehydrogenase | (R)-Acetoin + Nicotinamide adenine dinucleotide -> Diacetyl + proton + Nicotinamide adenine dinucleotide - reduced | cytosol | 1.1.1.5 | g.3590.peg.1001 | -
ALCD19: alcohol dehydrogenase (glycerol) | D-Glyceraldehyde + proton + Nicotinamide adenine dinucleotide - reduced <-> Glycerol + Nicotinamide adenine dinucleotide | cytosol | 1.1.1.1 | g.3590.peg.833 or g.3590.peg.783 or g.3590.peg.1817 or g.3590.peg.61 or g.3590.peg.188 | -
LACL: S lactate acetaldehyde lyase formate forming | L-lactate -> Acetaldehyde + Formate | cytosol | - | g.3590.peg.1798 | -
ACALD: acetaldehyde dehydrogenase (acetylating) | Acetaldehyde + Coenzyme A + Nicotinamide adenine dinucleotide <-> Acetyl-CoA + proton + Nicotinamide adenine dinucleotide - reduced | cytosol | 1.2.1.10 | g.3590.peg.783 | -
ACCOACL: Acetyl-CoA:carbon-dioxide ligase (ADP-forming) | Acetyl-CoA + Carboxybiotin-carboxyl-carrier protein -> Holocarboxylase (biotin covalent bound to Lys residue of apoC) + Malonyl-CoA | cytosol | 6.4.1.2 | g.3590.peg.1994 and unknown gene | -
L_LACD: L-Lactate dehydrogenase, irreversible | 2 Ferricytochrome c + L-lactate -> 2 Ferrocytochrome C + 2 proton + Pyruvate | cytosol | - | g.3590.peg.1049 or g.3590.peg.1860 | -
PFL: pyruvate formate lyase | Coenzyme A + Pyruvate -> Acetyl-CoA + Formate | cytosol | 2.3.1.54 | g.3590.peg.511 or g.3590.peg.1343 | -
PYROX: pyruvate oxidase | proton + O2 + hydrogenphosphate + Pyruvate -> Acetyl phosphate + Carbon dioxide + Hydrogen peroxide | cytosol | 1.2.3.3 | g.3590.peg.159 | -
L_LACD2: L-Lactate dehydrogenase (ubiquinone) | L-lactate + Ubiquinone-8 -> Pyruvate + Ubiquinol-8 | cytosol | 1.1.2.3 | g.3590.peg.1860 or g.3590.peg.1049 | -
L_LACD3: L-Lactate dehydrogenase (menaquinone) | L-lactate + Menaquinone 8 -> Menaquinol 8 + Pyruvate | cytosol | 1.1.2.3 | g.3590.peg.1049 or g.3590.peg.1860 | -
PPCr: phosphoenolpyruvate carboxylase, reversible | proton + Oxaloacetate + hydrogenphosphate <-> Carbon dioxide + Water + Phosphoenolpyruvate | cytosol | 4.1.1.31 | g.3590.peg.1441 | -
PPIACPT: Pyrophosphate:acetate phosphotransferase | Acetate + Diphosphate -> Acetyl phosphate + hydrogenphosphate | cytosol | - | g.3590.peg.1662 | -
GLYOX: Hydroxyacylglutathione Hydrolase | Water + (R)-S-lactoylglutathionate(1-) -> Reduced glutathione + proton + D-lactate | cytosol | 3.1.2.6 | g.3590.peg.1865 | -
LGTHL: Lactoylglutathione Lyase | Reduced glutathione + methylglyoxal -> (R)-S-lactoylglutathionate(1-) | cytosol | 4.4.1.5 | g.3590.peg.177 | -